Biosynthesis of unsaturated fatty acids in Saccharomyces cerevisiae S288C
Subsystem of Model Exported from COBRA Toolbox (hongzhonglu/yeast_GEM_multi_omics_analysis), a genome-scale metabolic model of Saccharomyces cerevisiae S288C. It holds 20 reactions and 5 genes.

reaction | equation | compartment | EC | gene rule | PMID
peroxisomal acyl-CoA thioesterase | decanoyl-CoA + H2O => coenzyme A + decanoate + H+ | cytoplasm | - | TES1 [YJR019C] | -
peroxisomal acyl-CoA thioesterase | H2O + lauroyl-CoA => coenzyme A + H+ + laurate | cytoplasm | - | TES1 [YJR019C] | -
peroxisomal acyl-CoA thioesterase | H2O + palmitoyl-CoA => coenzyme A + H+ + palmitate | cytoplasm | - | TES1 [YJR019C] | -
peroxisomal acyl-CoA thioesterase | H2O + myristoyl-CoA => coenzyme A + H+ + myristate | cytoplasm | - | TES1 [YJR019C] | -
peroxisomal acyl-CoA thioesterase | H2O + stearoyl-CoA => coenzyme A + H+ + stearate | cytoplasm | - | TES1 [YJR019C] | -
peroxisomal acyl-CoA thioesterase | H2O + octanoyl-CoA => coenzyme A + H+ + octanoate | cytoplasm | - | TES1 [YJR019C] | -
elongase I (3-oxotetradecanoyl-CoA) | lauroyl-CoA + malonyl-CoA + H+ => carbon dioxide + coenzyme A + 3-oxotetradecanoyl-CoA | cytoplasm | - | ELO1 [YJL196C] | -
elongase I (3-oxopalmitoyl-CoA) | malonyl-CoA + H+ + myristoyl-CoA => carbon dioxide + coenzyme A + 3-oxopalmitoyl-CoA | cytoplasm | - | ELO1 [YJL196C] | -
elongase II (3-oxooctadecanoyl-CoA) | malonyl-CoA + H+ + palmitoyl-CoA => carbon dioxide + coenzyme A + 3-oxooctadecanoyl-CoA | cytoplasm | - | ELO2 [YCR034W] | -
elongase II or III (3-oxoicosanoyl-CoA) | malonyl-CoA + H+ + stearoyl-CoA => carbon dioxide + coenzyme A + 3-oxoicosanoyl-CoA | cytoplasm | - | ELO2 [YCR034W] or ELO3 [YLR372W] | -
elongase II or III (3-oxodocosanoyl-CoA) | malonyl-CoA + H+ + icosanoyl-CoA => carbon dioxide + coenzyme A + 3-oxodocosanoyl-CoA | cytoplasm | - | ELO2 [YCR034W] or ELO3 [YLR372W] | -
elongase II or III (3-oxotetracosanoyl-CoA) | malonyl-CoA + H+ + docosanoyl-CoA => carbon dioxide + coenzyme A + 3-oxotetracosanoyl-CoA | cytoplasm | - | ELO2 [YCR034W] or ELO3 [YLR372W] | -
elongase III (3-oxohexacosanoyl-CoA) | malonyl-CoA + H+ + tetracosanoyl-CoA => carbon dioxide + coenzyme A + 3-oxohexacosanoyl-CoA | cytoplasm | - | ELO3 [YLR372W] | -
palmitoyl-CoA desaturase (n-C16:0CoA -> n-C16:1CoA), ER membrane | H+ + palmitoyl-CoA + oxygen + NADH => 2 H2O + palmitoleoyl-CoA(4-) + NAD | cytoplasm | - | OLE1 [YGL055W] | -
stearoyl-CoA desaturase (n-C18:0CoA -> n-C18:1CoA), ER membrane | H+ + stearoyl-CoA + oxygen + NADH => 2 H2O + NAD + oleoyl-CoA | cytoplasm | - | OLE1 [YGL055W] | -
peroxisomal acyl-CoA thioesterase (4:0) | H2O + butanoyl-CoA => coenzyme A + 5 H+ + butyrate | cytoplasm | - | TES1 [YJR019C] | -
peroxisomal acyl-CoA thioesterase (6:0) | H2O + hexanoyl-CoA => coenzyme A + 5 H+ + hexanoate | cytoplasm | - | TES1 [YJR019C] | -
peroxisomal acyl-CoA thioesterase (16:1) | H2O + palmitoleoyl-CoA(4-) => coenzyme A + H+ + palmitoleate | cytoplasm | - | TES1 [YJR019C] | -
peroxisomal acyl-CoA thioesterase (18:1) | H2O + oleoyl-CoA => coenzyme A + H+ + oleate | cytoplasm | - | TES1 [YJR019C] | -
palmitoyl-CoA hydrolase | H2O + trans-2,cis-9-octadecadienoyl-CoA => coenzyme A + H+ + (9Z,12Z)-octadecadienoate | cytoplasm | - | - | -

Genes: TES1, ELO1, ELO2, ELO3, OLE1